Hyphomicrobium-nitrativorans (paromita98/RECONSTRUCTION-OF-GENOME-SCALE-METABOLIC-MODEL): glycolate and glyoxylate degradation III
Organism: Hyphomicrobium nitrativorans
3 reactions and 2 genes.

1. Glycolate oxidase (rxn08655_c0), EC 1.1.99.14
   Glycolate + Ubiquinone-8 => Glyoxalate + Ubiquinol-8  (cytosol)
   Genes: NC_022997_1_1200878_1202290 and NC_022997_1_1203648_1204922

2. Glycolate:(FAD) 2-oxidoreductase (rxn11933_c0), EC 1.1.99.14
   H+ + FAD + Glycolate => Glyoxalate + FADH2  (cytosol)
   Genes: NC_022997_1_1200878_1202290 and NC_022997_1_1203648_1204922

3. Glycolate dehydrogenase (NAD) (rxn34300_c0), EC 1.1.99.14
   NAD + Glycolate => H+ + Glyoxalate + NADH  (cytosol)
   Genes: NC_022997_1_1200878_1202290 and NC_022997_1_1203648_1204922